One subsystem of AGORA2 Streptococcus agalactiae CCUG 17336, a genome-scale metabolic model of Streptococcus agalactiae CCUG 17336, version 2.01: 20 reactions and 25 genes.

- D-Arabinonate <=> 2-Dehydro-3-deoxy-D-xylonate + H2O in the cytosol. D-Arabinonate hydro-lyase, encoded by WP_001270884.1.
- L-arabinitol + NADP+ <=> L-arabinose + H+ + NADPH in the cytosol. L-arabinitol:NADP oxidoreductase (EC 1.1.1.21), encoded by SAG0050_RS115610.
- L-arabinose <=> L-Ribulose in the cytosol. L-arabinose isomerase (EC 5.3.1.4), encoded by SAG0050_RS118160 or WP_001294265.1 or SAG0050_RS117995.
- 2-Deoxy-D-gluconate + NAD+ <=> 3-Dehydro-2-deoxy-D-gluconate + H+ + NADH in the cytosol. 2-deoxy-D-gluconate 3-dehydrogenase, encoded by SAG0050_RS119830.
- phosphate + GDP-L-galactose <=> D-galactopyranose 1-phosphate + GDP + H+ in the cytosol. GDP-L-galactose phosphorylase, encoded by QOR44_RS06580.
- D-gluconate + NAD+ <=> 5-Dehydro-D-gluconate + H+ + NADH in the cytosol. D-Gluconate:NAD+ 5-oxidoreductase, encoded by dhuD.
- gamma-D-Galactonolactone + H2O <=> D-Galactonate + H+ in the cytosol. D-Galactono-1,4-lactone hydroxyacylhydrolase, encoded by WP_000240199.1.
- ATP + D-Galacturonate <=> ADP + D-Galacturonate 1-phosphate in the cytosol. ATP:D-galacturonate 1-phosphotransferase, encoded by WP_001227819.1.
- D-glucuronate <=> D-Fructuronate in the cytosol. glucuronate isomerase (D-glucuronate) (EC 5.3.1.12), encoded by WP_000885295.1 or SAG0050_RS115930.
- D-Mannonate + NAD+ <=> D-Fructuronate + H+ + NADH in the cytosol. Mannonate oxidoreductase (EC 1.1.1.57), encoded by SAG0050_RS115920.
- D-Galacturonate <=> D-Tagaturonate in the cytosol. glucuronate isomerase (D-galacturonate) (EC 5.3.1.12), encoded by SAG0050_RS115930 or WP_000885295.1.
- D-Mannonate => 2-Dehydro-3-deoxy-D-gluconate + H2O in the cytosol. D-mannonate hydrolyase (EC 4.2.1.8), encoded by SAG0050_RS115925 or WP_000426045.1.
- 2-Dehydro-3-deoxy-D-gluconate + ATP => 2-Dehydro-3-deoxy-D-gluconate 6-phosphate + ADP + H+ in the cytosol. 2-dehydro-3-deoxygluconokinase (EC 2.7.1.178, 2.7.1.45), encoded by (SAG0050_RS119840 or SAG0050_RS115950) or SAG0050_RS113940.
- 2-Dehydro-3-deoxy-D-gluconate + NAD+ <=> 2,5-Diketo-3-deoxy-D-gluconate + H+ + NADH in the cytosol. 2-deoxy-D-gluconate 3-dehydrogenase, encoded by SAG0050_RS119830.
- L-Ribulose 5-phosphate <=> L-Xylulose 5-phosphate in the cytosol. L-ribulose-5-phosphate 3-epimerase (EC 5.1.3.22, 5.-.-.-), encoded by 1105253.3.668_38.peg.
- L-Ribulose 5-phosphate <=> D-xylulose 5-phosphate(2-) in the cytosol. L-ribulose-phosphate 4-epimerase (EC 5.1.3.4), encoded by QOR44_RS08815 or SAG0050_RS119400.
- L-Xylulose 1-phosphate => Dihydroxyacetone phosphate + glycolaldehyde in the cytosol. Rhamnulose-1-phosphate aldolase (xylulose-1-phosphate) (EC 4.1.2.19), encoded by SAG0050_RS119345.
- Undecaprenyl phosphate + UDP-D-galactose(2-) <=> alpha-D-Galactosyl-diphosphoundecaprenol + UMP in the cytosol. UDP galactose:undecaprenyl-phosphate galactose phosphotransferase, encoded by SAG0050_RS112545.
- UDPglucose <=> H2O + UDP-4-dehydro-6-deoxy-D-glucose in the cytosol. UDP-glucose 4,6-hydro-lyase (UDP-4-dehydro-6-deoxy-D-glucose-forming), encoded by SAG0050_RS115925 or WP_000426045.1.
- aldehydo-D-xylose <=> D-xylulose in the cytosol. xylose isomerase (EC 5.3.1.5), encoded by QOR44_RS02235 or SAG0050_RS112895.

Subsystem: Pentose and glucuronate interconversions